Cardiolipin Biosynthesis CL(18:1(9Z)/22:6(4Z,7Z,10Z,13Z,16Z,19Z)/16:0/20:2(11Z,14Z)) (SMP0655315)

Organism: Rattus norvegicus
Category: Metabolite Pathway / Metabolic
Propagated by homology from SMP02

Summary
Cardiolipin (CL) is an important component of the inner mitochondrial membrane where it constitutes about 20% of the total lipid composition. It is essential for the optimal function of numerous enzymes that are involved in mitochondrial energy metabolism (Wikipedia). Cardiolipin biosynthesis occurs mainly in the mitochondria, but there also exists an alternative synthesis route for CDP-diacylglycerol that takes place in the endoplasmic reticulum. This second route may supplement this pathway. All membrane-localized enzymes are coloured dark green in the image. First, dihydroxyacetone phosphate (or glycerone phosphate) from glycolysis is used by the cytosolic enzyme glycerol-3-phosphate dehydrogenase [NAD(+)] to synthesize sn-glycerol 3-phosphate. Second, the mitochondrial outer membrane enzyme glycerol-3-phosphate acyltransferase esterifies an acyl-group to the sn-1 position of sn-glycerol 3-phosphate to form 1-acyl-sn-glycerol 3-phosphate (lysophosphatidic acid or LPA). Third, the enzyme 1-acyl-sn-glycerol-3-phosphate acyltransferase converts LPA into phosphatidic acid (PA or 1,2-diacyl-sn-glycerol 3-phosphate) by esterifying an acyl-group to the sn-2 position of the glycerol backbone. PA is then transferred to the inner mitochondrial membrane to continue cardiolipin synthesis. Fourth, magnesium-dependent phosphatidate cytidylyltransferase catalyzes the conversion of PA into CDP-diacylglycerol. Fifth, CDP-diacylglycerol--glycerol-3-phosphate 3-phosphatidyltransferase synthesizes phosphatidylglycerophosphate (PGP). Sixth, phosphatidylglycerophosphatase and protein-tyrosine phosphatase dephosphorylates PGP to form phosphatidylglycerol (PG). Last, cardiolipin synthase catalyzes the synthesis of cardiolipin by transferring a phosphatidyl group from a second CDP-diacylglycerol to PG. It requires a divalent metal cation cofactor.

References
PMID 15057822, PMID 22673903, PMID 15489334, PMID 15632090